Gut microbiome atlas model msp_0071: Glutathione metabolism
Organism: Roseburia hominis (metagenomic species pangenome msp_0071)
5 reactions.
The model file names no subsystems; reactions are grouped by the subsystem or pathway that their identifiers have in BiGG, VMH, KEGG or MetaCyc, so a group may be only a fragment of its pathway.

1. Isocitrate:NADP+ oxidoreductase (decarboxylating) (rxn00198), EC 1.1.1.42
   NADP + Isocitrate → NADPH + CO2 + 2-Oxoglutarate  (cytosol)

2. Glutathione:hydrogen-peroxide oxidoreductase (rxn00205), EC 1.11.1.9
   H2O2 + 2 GSH → 2 H2O + Oxidized glutathione  (cytosol)

3. glutathione hydralase (periplasmic) (rxn00350), EC 2.3.2.2, 3.4.11.4
   H2O + GSH ⇌ L-Glutamate + Cys-Gly  (cytosol)

4. membrane alanyl aminopeptidase (rxn00650), EC 3.4.11.2, 3.4.11.1, 3.4.11.23, 3.4.13.3
   H2O + Cys-Gly ⇌ Glycine + L-Cysteine  (cytosol)

5. S-adenosylmethioninamine:cadaverine 3-aminopropyltransferase (rxn12049), EC 2.5.1.16
   S-Adenosylmethioninamine + Cadaverine → H+ + 5-Methylthioadenosine + Aminopropylcadaverine  (cytosol)